One subsystem of filtered-Reactions.tbl (DriesClose/Validation-PaRMMoSaHN), a genome-scale metabolic model of an organism or community that the file does not name: 4 reactions and 3 genes.

reaction | equation | compartment | EC | gene rule | PMID
Acetyl-CoA:acetyl-CoA C-acetyltransferase | 2 Acetyl-CoA <-> CoA + Acetoacetyl-CoA | cytosol | 2.3.1.16, 2.3.1.9 | MAHDIM_08525 or MAHDIM_10125 | -
butanal:NAD+ oxidoreductase (CoA-acylating) | NAD + CoA + Butanal <-> H+ + NADH + Butyryl-CoA | cytosol | 1.2.1.57 | MAHDIM_12250 | -
butanal:NADP+ oxidoreductase (CoA-acylating) | NADP + CoA + Butanal <-> H+ + NADPH + Butyryl-CoA | cytosol | 1.2.1.57 | MAHDIM_12250 | -
butanoyl-CoA:acetyl-CoA C-butanoyltransferase | Acetyl-CoA + Butyryl-CoA <-> CoA + 3-Oxohexanoyl-CoA | cytosol | 2.3.1.9, 2.3.1.16 | MAHDIM_08525 or MAHDIM_10125 | -

Subsystem: pyruvate fermentation to butanol II (engineered)